A KEGG organism pathway
Organism: Rothia aeria (Prokaryotes > Bacteria > Actinomycetota > Rothia) (part 2 of 2)
Projected from a reference pathway through KEGG orthologs, so not all of it need apply to this organism.

Further reactions:
* Acetate <=> Acetyl-CoA. ATP + Acetate + CoA <=> AMP + Diphosphate + Acetyl-CoA (R00235, EC 6.2.1.1). Catalysed by acetyl-CoA synthetase: RA11412_0775.
* Malonyl-CoA <=> Dodecanoyl-[acyl-carrier protein]. Malonyl-CoA + Acetyl-CoA <=> Dodecanoyl-[acyl-carrier protein] (R11671). Catalysed by 3-oxoacyl-[acyl-carrier protein] reductase: RA11412_1780; [acyl-carrier-protein] S-malonyltransferase: RA11412_1620.
* L-Aspartate <=> Oxaloacetate. L-Aspartate + 2-Oxoglutarate <=> Oxaloacetate + L-Glutamate (R00355, EC 2.6.1.1). Catalysed by aspartate aminotransferase: RA11412_2626.
* Pyruvate <=> Phosphoenolpyruvate. ATP + Pyruvate <=> ADP + Phosphoenolpyruvate (R00200, EC 2.7.1.40). Catalysed by pyruvate kinase: RA11412_1655.
* Pyruvate <=> Acetyl-CoA. Pyruvate + CoA + NAD+ <=> Acetyl-CoA + CO2 + NADH + H+ (R00209, EC 1.2.1.104). Catalysed by pyruvate dehydrogenase E1 component: RA11412_2129; dihydrolipoyl dehydrogenase: RA11412_2234; pyruvate dehydrogenase E2 component (dihydrolipoyllysine-residue acetyltransferase): RA11412_2236.
* Oxaloacetate <=> Phosphoenolpyruvate. GTP + Oxaloacetate <=> GDP + Phosphoenolpyruvate + CO2 (R00431, EC 4.1.1.32). Catalysed by phosphoenolpyruvate carboxykinase (GTP): RA11412_0036.
* Oxaloacetate <=> Phosphoenolpyruvate. ITP + Oxaloacetate <=> IDP + Phosphoenolpyruvate + CO2 (R00726, EC 4.1.1.32). Catalysed by phosphoenolpyruvate carboxykinase (GTP): RA11412_0036.
* L-Tyrosine <=> 3-(4-Hydroxyphenyl)pyruvate. L-Tyrosine + 2-Oxoglutarate <=> 3-(4-Hydroxyphenyl)pyruvate + L-Glutamate (R00734, EC 2.6.1.1, 2.6.1.9). Catalysed by aspartate aminotransferase: RA11412_2626; histidinol-phosphate aminotransferase: RA11412_0197.
* Isopentenyl diphosphate + Geranyl diphosphate <=> 2-cis,6-trans-Farnesyl diphosphate. Geranyl diphosphate + Isopentenyl diphosphate <=> 2-cis,6-trans-Farnesyl diphosphate + Diphosphate (R08528, EC 2.5.1.68). Catalysed by short-chain Z-isoprenyl diphosphate synthase: RA11412_1056.
* Dimethylallyl diphosphate <=> tRNA containing 6-isopentenyladenosine. Dimethylallyl diphosphate + tRNA adenine <=> Diphosphate + tRNA containing 6-isopentenyladenosine (R01122, EC 2.5.1.75). Catalysed by tRNA dimethylallyltransferase: RA11412_1279.
* Dimethylallyl diphosphate <=> 1-Hydroxy-2-methyl-2-butenyl 4-diphosphate. Dimethylallyl diphosphate + 2 Oxidized ferredoxin + H2O <=> 1-Hydroxy-2-methyl-2-butenyl 4-diphosphate + 2 Reduced ferredoxin + 2 H+ (R08210, EC 1.17.7.4). Catalysed by 4-hydroxy-3-methylbut-2-en-1-yl diphosphate reductase: RA11412_2459.
* (2S,3S)-2,3-Dihydro-2,3-dihydroxybenzoate <=> 2,3-Dihydroxybenzoate. (2S,3S)-2,3-Dihydro-2,3-dihydroxybenzoate + NAD+ <=> 2,3-Dihydroxybenzoate + NADH + H+ (R01505, EC 1.3.1.28). Catalysed by 2,3-dihydro-2,3-dihydroxybenzoate dehydrogenase: RA11412_0135.
* 2,3-Dihydroxybenzoate <=> Enterochelin. 6 ATP + 3 2,3-Dihydroxybenzoate + 3 L-Serine <=> Enterochelin + 6 AMP + 6 Diphosphate (R07644, EC 6.3.2.14). Catalysed by 2,3-dihydroxybenzoate---[aryl-carrier protein] ligase: RA11412_2141.
* (S)-2-Acetolactate <=> (R)-Acetoin. (S)-2-Acetolactate <=> (R)-Acetoin + CO2 (R02948, EC 4.1.1.5). Catalysed by acetolactate decarboxylase: RA11412_2249.
* L-Valine <=> 3-Methyl-2-oxobutanoic acid. L-Valine + Pyruvate <=> 3-Methyl-2-oxobutanoic acid + L-Alanine (R01215, EC 2.6.1.66). Catalysed by alanine-synthesizing transaminase: RA11412_2464.
* 2-Oxoglutarate <=> Succinyl-CoA. 2-Oxoglutarate + CoA + NAD+ <=> Succinyl-CoA + CO2 + NADH + H+ (R08549, EC 1.2.1.105). Catalysed by 2-oxoglutarate dehydrogenase E1 component: RA11412_2260; dihydrolipoyl dehydrogenase: RA11412_2234; multifunctional 2-oxoglutarate metabolism enzyme: RA11412_2259.
* Uroporphyrinogen I <=> Coproporphyrinogen I. Uroporphyrinogen I <=> Coproporphyrinogen I + 4 CO2 (R04972, EC 4.1.1.37). Catalysed by uroporphyrinogen decarboxylase: RA11412_2358.
* Coproporphyrinogen III <=> Coproporphyrin III. Coproporphyrinogen III + 3 Oxygen <=> Coproporphyrin III + 3 Hydrogen peroxide (R04178, EC 1.3.3.15). Catalysed by protoporphyrinogen/coproporphyrinogen III oxidase: RA11412_2357.
* Heme <=> Heme O. Heme + H2O + trans,trans-Farnesyl diphosphate <=> Heme O + Diphosphate (R07411, EC 2.5.1.141). Catalysed by heme o synthase: RA11412_1752.
* Heme O <=> Heme A. Heme O + H2O + 2 Acceptor <=> Heme A + 2 Reduced acceptor (R07412, EC 1.17.99.9). Catalysed by heme a synthase: RA11412_1753.
* Heme <=> Biliverdin. Heme + 6 Reduced ferredoxin + 3 Oxygen + 6 H+ <=> Biliverdin + Fe2+ + CO + 6 Oxidized ferredoxin + 3 H2O (R11579, EC 1.14.15.20). Catalysed by heme oxygenase (biliverdin-producing, ferredoxin): RA11412_0843.
* 3-Phospho-D-glycerate <=> 3-Phospho-D-glyceroyl phosphate. ATP + 3-Phospho-D-glycerate <=> ADP + 3-Phospho-D-glyceroyl phosphate (R01512, EC 2.7.2.3). Catalysed by phosphoglycerate kinase: RA11412_1709.
* L-Serine <=> Pyruvate. L-Serine <=> Pyruvate + Ammonia (R00220, EC 4.3.1.17, 4.3.1.19). Catalysed by L-serine dehydratase: RA11412_2588; threonine dehydratase: RA11412_1048.
* 2-(2'-Methylthio)ethylmalic acid <=> 3-(2'-Methylthio)ethylmalic acid (R08620, EC 4.2.1.170). Catalysed by 3-isopropylmalate/(R)-2-methylmalate dehydratase large subunit: RA11412_2104.
* 2-Oxo-5-methylthiopentanoic acid <=> Homomethionine. 2-Oxo-5-methylthiopentanoic acid + L-Amino acid <=> Homomethionine + 2-Oxo acid (R08622, EC 2.6.1.-). Catalysed by branched-chain amino acid aminotransferase: RA11412_1551.
* L-Homocysteine <=> L-Methionine. 5-Methyltetrahydropteroyltri-L-glutamate + L-Homocysteine <=> Tetrahydropteroyltri-L-glutamate + L-Methionine (R04405, EC 2.1.1.14). Catalysed by 5-methyltetrahydropteroyltriglutamate--homocysteine methyltransferase: RA11412_0319.
* 2-Phospho-D-glycerate <=> Phosphoenolpyruvate. 2-Phospho-D-glycerate <=> Phosphoenolpyruvate + H2O (R00658, EC 4.2.1.11). Catalysed by enolase 1/2/3: RA11412_1035.
* 2-Phospho-D-glycerate <=> 3-Phospho-D-glycerate (R01518, EC 5.4.2.11). Catalysed by 2,3-bisphosphoglycerate-dependent phosphoglycerate mutase: RA11412_0014.
* Ammonia <=> L-Glutamine. L-Glutamine + H2O <=> L-Glutamate + Ammonia (R00256, EC 3.5.1.2, 6.3.5.5). Catalysed by glutaminase: RA11412_1990; carbamoyl-phosphate synthase large subunit: RA11412_1876; carbamoyl-phosphate synthase small subunit: RA11412_1877; phosphoribosylformylglycinamidine synthase subunit PurQ / glutaminase: RA11412_0848.
* L-Proline <=> (S)-1-Pyrroline-5-carboxylate. L-Proline + NAD+ <=> (S)-1-Pyrroline-5-carboxylate + NADH + H+ (R01248, EC 1.5.1.2). Catalysed by pyrroline-5-carboxylate reductase: RA11412_0962.
* L-Proline <=> (S)-1-Pyrroline-5-carboxylate. L-Proline + NADP+ <=> (S)-1-Pyrroline-5-carboxylate + NADPH + H+ (R01251, EC 1.5.1.2). Catalysed by pyrroline-5-carboxylate reductase: RA11412_0962.
* L-Proline <=> (S)-1-Pyrroline-5-carboxylate. L-Proline + Quinone <=> (S)-1-Pyrroline-5-carboxylate + Hydroquinone (R01253, EC 1.5.5.2). Catalysed by RHH-type transcriptional regulator, proline utilization regulon repressor / proline dehydrogenase / delta 1-pyrroline-5-carboxylate dehydrogenase: RA11412_1367.
* ATP + Glycerol <=> ADP + sn-Glycerol 3-phosphate (R00847, EC 2.7.1.30). Catalysed by glycerol kinase: RA11412_1361.
* Links sn-Glycerol 3-phosphate and Glycerol. sn-Glycerol 3-phosphate + H2O <=> Glycerol + Orthophosphate (R00841, EC 3.1.3.21). Catalysed by glycerol-1-phosphatase: RA11412_1325.
* Phosphatidate <=> CDP-diacylglycerol. CTP + Phosphatidate <=> Diphosphate + CDP-diacylglycerol (R01799, EC 2.7.7.41). Catalysed by phosphatidate cytidylyltransferase: RA11412_1221.
* Phosphatidate <=> 1-Acyl-sn-glycerol 3-phosphate. Phosphatidate + CoA <=> 1-Acyl-sn-glycerol 3-phosphate + Acyl-CoA (R02241, EC 2.3.1.51). Catalysed by 1-acyl-sn-glycerol-3-phosphate acyltransferase: RA11412_1381, RA11412_1700, RA11412_2100.
* ADP <=> ATP. ATP + NDP <=> ADP + Nucleoside triphosphate (R00331, EC 2.7.4.6). Catalysed by nucleoside-diphosphate kinase: RA11412_2007.
* L-Ornithine <=> L-Proline. L-Ornithine <=> L-Proline + Ammonia (R00671, EC 4.3.1.12). Catalysed by ornithine cyclodeaminase: RA11412_0629.
* sn-Glycerol 3-phosphate <=> Glycerone phosphate. sn-Glycerol 3-phosphate + NAD+ <=> Glycerone phosphate + NADH + H+ (R00842, EC 1.1.1.94). Catalysed by glycerol-3-phosphate dehydrogenase (NAD(P)+): RA11412_2099.
* sn-Glycerol 3-phosphate <=> Glycerone phosphate. sn-Glycerol 3-phosphate + NADP+ <=> Glycerone phosphate + NADPH + H+ (R00844, EC 1.1.1.94). Catalysed by glycerol-3-phosphate dehydrogenase (NAD(P)+): RA11412_2099.
* sn-Glycerol 3-phosphate <=> Glycerone phosphate. sn-Glycerol 3-phosphate + FAD <=> Glycerone phosphate + FADH2 (R00848, EC 1.1.5.3). Catalysed by glycerol-3-phosphate dehydrogenase: RA11412_1363.
* D-Ribulose 5-phosphate <=> D-Xylulose 5-phosphate (R01529, EC 5.1.3.1). Catalysed by ribulose-phosphate 3-epimerase: RA11412_2150.
* 2-Polyprenyl-6-methoxy-1,4-benzoquinone <=> 2-Polyprenyl-3-methyl-6-methoxy-1,4-benzoquinone. 2-Polyprenyl-6-methoxy-1,4-benzoquinone + S-Adenosyl-L-methionine <=> 2-Polyprenyl-3-methyl-6-methoxy-1,4-benzoquinone + S-Adenosyl-L-homocysteine (R08774). Catalysed by demethylmenaquinone methyltransferase / 2-methoxy-6-polyprenyl-1,4-benzoquinol methylase: RA11412_2682.
* D-Fructose 6-phosphate <=> D-Fructose 1,6-bisphosphate. ATP + D-Fructose 6-phosphate <=> ADP + D-Fructose 1,6-bisphosphate (R00756, EC 2.7.1.11). Catalysed by ATP-dependent phosphofructokinase / diphosphate-dependent phosphofructokinase: RA11412_2627.
* D-Fructose 1,6-bisphosphate <=> Glycerone phosphate + D-Glyceraldehyde 3-phosphate (R01068, EC 4.1.2.13). Catalysed by fructose-bisphosphate aldolase, class II: RA11412_0634.
* D-Glyceraldehyde 3-phosphate <=> Glycerone phosphate (R01015, EC 5.3.1.1). Catalysed by triosephosphate isomerase (TIM): RA11412_1710.
* D-Glyceraldehyde 3-phosphate <=> 3-Phospho-D-glyceroyl phosphate. D-Glyceraldehyde 3-phosphate + Orthophosphate + NAD+ <=> 3-Phospho-D-glyceroyl phosphate + NADH + H+ (R01061, EC 1.2.1.12). Catalysed by glyceraldehyde 3-phosphate dehydrogenase (phosphorylating): RA11412_0604, RA11412_1708.
* D-Glyceraldehyde 3-phosphate + D-Fructose 6-phosphate <=> D-Erythrose 4-phosphate + D-Xylulose 5-phosphate. D-Fructose 6-phosphate + D-Glyceraldehyde 3-phosphate <=> D-Erythrose 4-phosphate + D-Xylulose 5-phosphate (R01067, EC 2.2.1.1). Catalysed by transketolase: RA11412_1749.
* D-Glyceraldehyde 3-phosphate + Sedoheptulose 7-phosphate <=> D-Xylulose 5-phosphate + D-Ribose 5-phosphate. Sedoheptulose 7-phosphate + D-Glyceraldehyde 3-phosphate <=> D-Ribose 5-phosphate + D-Xylulose 5-phosphate (R01641, EC 2.2.1.1). Catalysed by transketolase: RA11412_1749.
* D-Ribose 5-phosphate <=> 5-Phospho-alpha-D-ribose 1-diphosphate. ATP + D-Ribose 5-phosphate <=> AMP + 5-Phospho-alpha-D-ribose 1-diphosphate (R01049, EC 2.7.6.1). Catalysed by ribose-phosphate pyrophosphokinase: RA11412_1101.
* D-Ribose 5-phosphate <=> D-Ribulose 5-phosphate (R01056, EC 5.3.1.6). Catalysed by ribose 5-phosphate isomerase B: RA11412_2048.
* D-Glyceraldehyde 3-phosphate + Sedoheptulose 7-phosphate <=> D-Erythrose 4-phosphate + D-Fructose 6-phosphate. Sedoheptulose 7-phosphate + D-Glyceraldehyde 3-phosphate <=> D-Erythrose 4-phosphate + D-Fructose 6-phosphate (R08575, EC 2.2.1.2). Catalysed by transaldolase: RA11412_1747.
* D-Fructose 6-phosphate <=> D-Fructose 1,6-bisphosphate. D-Fructose 1,6-bisphosphate + H2O <=> D-Fructose 6-phosphate + Orthophosphate (R00762, EC 3.1.3.11). Catalysed by fructose-1,6-bisphosphatase II: RA11412_1067.
* D-Fructose 6-phosphate <=> D-Fructose 1,6-bisphosphate. Diphosphate + D-Fructose 6-phosphate <=> Orthophosphate + D-Fructose 1,6-bisphosphate (R00764, EC 2.7.1.90). Catalysed by ATP-dependent phosphofructokinase / diphosphate-dependent phosphofructokinase: RA11412_2627.
* 2-Oxoadipate <=> Glutaryl-CoA. 2-Oxoadipate + CoA + NAD+ <=> Glutaryl-CoA + CO2 + NADH + H+ (R01933, EC 1.2.1.-). Catalysed by dihydrolipoyl dehydrogenase: RA11412_2234.
* Indole <=> L-Tryptophan. L-Serine + Indole <=> L-Tryptophan + H2O (R00674, EC 4.2.1.20). Catalysed by tryptophan synthase alpha chain: RA11412_1639; tryptophan synthase beta chain: RA11412_1638.
* Propanoyl-CoA <=> (S)-Methylmalonyl-CoA. ATP + Propanoyl-CoA + HCO3- <=> ADP + Orthophosphate + (S)-Methylmalonyl-CoA (R01859, EC 6.4.1.3). Catalysed by acetyl-CoA/propionyl-CoA/long-chain acyl-CoA carboxylase, biotin carboxylase, biotin carboxyl carrier protein: RA11412_1161; propionyl-CoA/long-chain acyl-CoA carboxylase carboxyl transferase subunit: RA11412_1172.
* Prephenate <=> 3-(4-Hydroxyphenyl)pyruvate. Prephenate + NAD+ <=> 3-(4-Hydroxyphenyl)pyruvate + CO2 + NADH + H+ (R01728, EC 1.3.1.12). Catalysed by prephenate dehydrogenase: RA11412_1342.
* (S)-Malate <=> Oxaloacetate. (S)-Malate + Quinone <=> Oxaloacetate + Hydroquinone (R00361, EC 1.1.5.4). Catalysed by malate dehydrogenase (quinone): RA11412_1523.
* (S)-Malate <=> Fumarate. (S)-Malate <=> Fumarate + H2O (R01082, EC 4.2.1.2). Catalysed by fumarate hydratase, class II: RA11412_1063.
* alpha-D-Glucose 6-phosphate <=> beta-D-Glucose 6-phosphate (R02739, EC 5.3.1.9). Catalysed by glucose-6-phosphate isomerase: RA11412_2397.
* beta-D-Glucose 6-phosphate <=> D-Glucono-1,5-lactone 6-phosphate. beta-D-Glucose 6-phosphate + NADP+ <=> D-Glucono-1,5-lactone 6-phosphate + NADPH + H+ (R02736, EC 1.1.1.363, 1.1.1.49). Catalysed by glucose-6-phosphate 1-dehydrogenase: RA11412_1745.
* D-Glucono-1,5-lactone 6-phosphate <=> 6-Phospho-D-gluconate. D-Glucono-1,5-lactone 6-phosphate + H2O <=> 6-Phospho-D-gluconate (R02035, EC 3.1.1.31). Catalysed by 6-phosphogluconolactonase: RA11412_1743.
* 6-Phospho-D-gluconate <=> D-Ribulose 5-phosphate. 6-Phospho-D-gluconate + NADP+ <=> D-Ribulose 5-phosphate + CO2 + NADPH + H+ (R01528, EC 1.1.1.44). Catalysed by 6-phosphogluconate dehydrogenase: RA11412_2127.
* 6-Phospho-D-gluconate <=> D-Ribulose 5-phosphate. 6-Phospho-D-gluconate + NAD+ <=> D-Ribulose 5-phosphate + CO2 + NADH + H+ (R10221, EC 1.1.1.343). Catalysed by 6-phosphogluconate dehydrogenase: RA11412_2127.
* beta-D-Glucose 6-phosphate <=> D-Glucono-1,5-lactone 6-phosphate. beta-D-Glucose 6-phosphate + NAD+ <=> D-Glucono-1,5-lactone 6-phosphate + NADH + H+ (R10907, EC 1.1.1.363). Catalysed by glucose-6-phosphate 1-dehydrogenase: RA11412_1745.
* alpha-D-Glucose 6-phosphate <=> beta-D-Fructose 6-phosphate (R02740, EC 5.3.1.9). Catalysed by glucose-6-phosphate isomerase: RA11412_2397.
* alpha-D-Glucose 6-phosphate <=> D-Fructose 6-phosphate (R13199, EC 5.3.1.9). Catalysed by glucose-6-phosphate isomerase: RA11412_2397.
* D-Glucose 6-phosphate <=> D-Fructose 6-phosphate (R00771, EC 5.3.1.9). Catalysed by glucose-6-phosphate isomerase: RA11412_2397.
* L-Homoserine <=> O-Succinyl-L-homoserine. Succinyl-CoA + L-Homoserine <=> CoA + O-Succinyl-L-homoserine (R01777, EC 2.3.1.46). Catalysed by homoserine O-acetyltransferase/O-succinyltransferase: RA11412_1198.
* O-Succinyl-L-homoserine <=> Succinate + L-Cystathionine. O-Succinyl-L-homoserine + L-Cysteine <=> L-Cystathionine + Succinate (R03260, EC 2.5.1.48). Catalysed by cystathionine gamma-synthase: RA11412_0018.
* Succinate <=> Succinyl-CoA. ATP + Succinate + CoA <=> ADP + Orthophosphate + Succinyl-CoA (R00405, EC 6.2.1.5). Catalysed by succinyl-CoA synthetase alpha subunit: RA11412_0106; succinyl-CoA synthetase beta subunit: RA11412_0107.
* Succinate <=> Fumarate. Quinone + Succinate <=> Hydroquinone + Fumarate (R02164, EC 1.3.5.1). Catalysed by succinate dehydrogenase flavoprotein subunit: RA11412_1027; succinate dehydrogenase iron-sulfur subunit: RA11412_1028; succinate dehydrogenase cytochrome b subunit: RA11412_1025; succinate dehydrogenase membrane anchor subunit: RA11412_1026.
* L-Threonine <=> 2-Oxobutanoate. L-Threonine <=> 2-Oxobutanoate + Ammonia (R00996, EC 4.3.1.19). Catalysed by threonine dehydratase: RA11412_1048.
* Fe-coproporphyrin III <=> Coproporphyrin III. Fe-coproporphyrin III + 2 H+ <=> Coproporphyrin III + Fe2+ (R11329, EC 4.99.1.9). Catalysed by protoporphyrin/coproporphyrin ferrochelatase: RA11412_2355.
* Aminofructose 6-phosphate <=> Iminoerythrose 4-phosphate. Aminofructose 6-phosphate + D-Ribose 5-phosphate <=> Iminoerythrose 4-phosphate + Sedoheptulose 7-phosphate (R06590, EC 2.2.1.1). Catalysed by transketolase: RA11412_1749.
* AMP <=> ADP. ATP + AMP <=> 2 ADP (R00127, EC 2.7.4.3). Catalysed by adenylate kinase: RA11412_2547.
* IMP <=> 1-(5'-Phosphoribosyl)-5-formamido-4-imidazolecarboxamide. IMP + H2O <=> 1-(5'-Phosphoribosyl)-5-formamido-4-imidazolecarboxamide (R01127, EC 3.5.4.10). Catalysed by phosphoribosylaminoimidazolecarboxamide formyltransferase / IMP cyclohydrolase: RA11412_1012.
* IMP <=> Xanthosine 5'-phosphate. IMP + NAD+ + H2O <=> Xanthosine 5'-phosphate + NADH + H+ (R01130, EC 1.1.1.205). Catalysed by IMP dehydrogenase: RA11412_2503, RA11412_2504.
* Xanthosine 5'-phosphate <=> Xanthine. Xanthosine 5'-phosphate + Diphosphate <=> Xanthine + 5-Phospho-alpha-D-ribose 1-diphosphate (R02142, EC 2.4.2.8). Catalysed by hypoxanthine phosphoribosyltransferase: RA11412_0699.
* L-Asparagine <=> L-Aspartate. L-Asparagine + H2O <=> L-Aspartate + Ammonia (R00485, EC 3.5.1.1). Catalysed by L-asparaginase: RA11412_0739.
* L-Asparagine <=> L-Aspartate. ATP + L-Aspartate + L-Glutamine + H2O <=> AMP + Diphosphate + L-Asparagine + L-Glutamate (R00578, EC 6.3.5.4). Catalysed by asparagine synthase (glutamine-hydrolysing): RA11412_0778.
* N-Acetylornithine <=> L-Ornithine. N-Acetylornithine + H2O <=> Acetate + L-Ornithine (R00669, EC 3.5.1.16). Catalysed by acetylornithine deacetylase: RA11412_0563.
* (S)-Lactate <=> Pyruvate. (S)-Lactate + NAD+ <=> Pyruvate + NADH + H+ (R00703, EC 1.1.1.27). Catalysed by L-lactate dehydrogenase: RA11412_1794.
* Ethanol <=> Acetaldehyde. Ethanol + NAD+ <=> Acetaldehyde + NADH + H+ (R00754, EC 1.1.1.1). Catalysed by alcohol dehydrogenase, propanol-preferring: RA11412_1651.
* 5-Phosphoribosylamine <=> 5-Phospho-alpha-D-ribose 1-diphosphate. 5-Phosphoribosylamine + Diphosphate + L-Glutamate <=> L-Glutamine + 5-Phospho-alpha-D-ribose 1-diphosphate + H2O (R01072, EC 2.4.2.14). Catalysed by amidophosphoribosyltransferase: RA11412_0077, RA11412_0078.
* L-Leucine <=> 4-Methyl-2-oxopentanoate. L-Leucine + 2-Oxoglutarate <=> 4-Methyl-2-oxopentanoate + L-Glutamate (R01090, EC 2.6.1.42). Catalysed by branched-chain amino acid aminotransferase: RA11412_1551.
* beta-D-Glucose <=> beta-D-Glucose 6-phosphate. Polyphosphate + beta-D-Glucose <=> Polyphosphate + beta-D-Glucose 6-phosphate (R02187, EC 2.7.1.63). Catalysed by polyphosphate glucokinase: RA11412_1418.
* Apo-[acyl-carrier protein] <=> Acyl-carrier protein. CoA + Apo-[acyl-carrier protein] <=> Adenosine 3',5'-bisphosphate + Acyl-carrier protein (R01625, EC 2.7.8.7). Catalysed by holo-[acyl-carrier protein] synthase: RA11412_2525.
* alpha-D-Glucose <=> alpha-D-Glucose 6-phosphate. Polyphosphate + alpha-D-Glucose <=> Polyphosphate + alpha-D-Glucose 6-phosphate (R02189, EC 2.7.1.63). Catalysed by polyphosphate glucokinase: RA11412_1418.
* (R,R)-Butane-2,3-diol <=> (R)-Acetoin. (R,R)-Butane-2,3-diol + NAD+ <=> (R)-Acetoin + NADH + H+ (R02946, EC 1.1.1.4). Catalysed by (R,R)-butanediol dehydrogenase / meso-butanediol dehydrogenase / diacetyl reductase: RA11412_0682.
* Links (S)-2-Methylbutanoyl-CoA and CoA. (S)-2-Methylbutanoyl-CoA + Enzyme N6-(dihydrolipoyl)lysine <=> CoA + [Dihydrolipoyllysine-residue (2-methylpropanoyl)transferase] S-(2-methylbutanoyl)dihydrolipoyllysine (R03174, EC 2.3.1.168). Catalysed by 2-oxoisovalerate dehydrogenase E2 component (dihydrolipoyl transacylase): RA11412_0191.
* 5-Phosphoribosylamine <=> 5'-Phosphoribosylglycinamide. ATP + 5-Phosphoribosylamine + Glycine <=> ADP + Orthophosphate + 5'-Phosphoribosylglycinamide (R04144, EC 6.3.4.13). Catalysed by phosphoribosylamine---glycine ligase: RA11412_0071.
* 5'-Phosphoribosylglycinamide <=> 5'-Phosphoribosyl-N-formylglycinamide. 10-Formyltetrahydrofolate + 5'-Phosphoribosylglycinamide <=> Tetrahydrofolate + 5'-Phosphoribosyl-N-formylglycinamide (R04325, EC 2.1.2.2). Catalysed by phosphoribosylglycinamide formyltransferase 1: RA11412_1011.
* 5'-Phosphoribosyl-N-formylglycinamide <=> 2-(Formamido)-N1-(5'-phosphoribosyl)acetamidine. ATP + 5'-Phosphoribosyl-N-formylglycinamide + L-Glutamine + H2O <=> ADP + Orthophosphate + 2-(Formamido)-N1-(5'-phosphoribosyl)acetamidine + L-Glutamate (R04463, EC 6.3.5.3). Catalysed by phosphoribosylformylglycinamidine synthase subunit PurS: RA11412_0849; phosphoribosylformylglycinamidine synthase subunit PurQ / glutaminase: RA11412_0848; phosphoribosylformylglycinamidine synthase subunit PurL: RA11412_0846, RA11412_0847.
* 2-(Formamido)-N1-(5'-phosphoribosyl)acetamidine <=> Aminoimidazole ribotide. ATP + 2-(Formamido)-N1-(5'-phosphoribosyl)acetamidine <=> ADP + Orthophosphate + Aminoimidazole ribotide (R04208, EC 6.3.3.1). Catalysed by phosphoribosylformylglycinamidine cyclo-ligase: RA11412_0079.
* Aminoimidazole ribotide <=> 5-Carboxyamino-1-(5-phospho-D-ribosyl)imidazole. ATP + Aminoimidazole ribotide + HCO3- <=> ADP + Orthophosphate + 5-Carboxyamino-1-(5-phospho-D-ribosyl)imidazole (R07404, EC 6.3.4.18). Catalysed by 5-(carboxyamino)imidazole ribonucleotide synthase: RA11412_1073.
* 5-Carboxyamino-1-(5-phospho-D-ribosyl)imidazole <=> 1-(5-Phospho-D-ribosyl)-5-amino-4-imidazolecarboxylate (R07405, EC 5.4.99.18). Catalysed by 5-(carboxyamino)imidazole ribonucleotide mutase: RA11412_1071.
* 1-(5-Phospho-D-ribosyl)-5-amino-4-imidazolecarboxylate <=> 1-(5'-Phosphoribosyl)-5-amino-4-(N-succinocarboxamide)-imidazole. ATP + 1-(5-Phospho-D-ribosyl)-5-amino-4-imidazolecarboxylate + L-Aspartate <=> ADP + Orthophosphate + 1-(5'-Phosphoribosyl)-5-amino-4-(N-succinocarboxamide)-imidazole (R04591, EC 6.3.2.6). Catalysed by phosphoribosylaminoimidazole-succinocarboxamide synthase: RA11412_0069.
* 1-(5'-Phosphoribosyl)-5-amino-4-(N-succinocarboxamide)-imidazole <=> 1-(5'-Phosphoribosyl)-5-amino-4-imidazolecarboxamide. 1-(5'-Phosphoribosyl)-5-amino-4-(N-succinocarboxamide)-imidazole <=> Fumarate + 1-(5'-Phosphoribosyl)-5-amino-4-imidazolecarboxamide (R04559, EC 4.3.2.2). Catalysed by adenylosuccinate lyase: RA11412_0205.
* 1-(5'-Phosphoribosyl)-5-amino-4-imidazolecarboxamide <=> 1-(5'-Phosphoribosyl)-5-formamido-4-imidazolecarboxamide. 10-Formyltetrahydrofolate + 1-(5'-Phosphoribosyl)-5-amino-4-imidazolecarboxamide <=> Tetrahydrofolate + 1-(5'-Phosphoribosyl)-5-formamido-4-imidazolecarboxamide (R04560, EC 2.1.2.3). Catalysed by phosphoribosylaminoimidazolecarboxamide formyltransferase / IMP cyclohydrolase: RA11412_1012.
* 2-Octaprenyl-6-methoxy-1,4-benzoquinone <=> 2-Octaprenyl-3-methyl-6-methoxy-1,4-benzoquinone. 2-Octaprenyl-6-methoxy-1,4-benzoquinone + S-Adenosyl-L-methionine <=> 2-Octaprenyl-3-methyl-6-methoxy-1,4-benzoquinone + S-Adenosyl-L-homocysteine (R04990). Catalysed by demethylmenaquinone methyltransferase / 2-methoxy-6-polyprenyl-1,4-benzoquinol methylase: RA11412_2682.
* meso-2,3-Butanediol <=> (S)-Acetoin. meso-2,3-Butanediol + NAD+ <=> (S)-Acetoin + NADH + H+ (R10504, EC 1.1.1.-). Catalysed by (R,R)-butanediol dehydrogenase / meso-butanediol dehydrogenase / diacetyl reductase: RA11412_0682.
* Very-long-chain acyl-CoA <=> Very-long-chain alpha-carboxyacyl-CoA. ATP + Very-long-chain acyl-CoA + HCO3- <=> ADP + Orthophosphate + Very-long-chain alpha-carboxyacyl-CoA (R13256, EC 6.4.1.-). Catalysed by acetyl-CoA/propionyl-CoA/long-chain acyl-CoA carboxylase, biotin carboxylase, biotin carboxyl carrier protein: RA11412_1161; propionyl-CoA/long-chain acyl-CoA carboxylase carboxyl transferase subunit: RA11412_1172.
* Links Sinigrin and Sinigrin-6-phosphate. Sinigrin + Protein N(pi)-phospho-L-histidine <=> Sinigrin-6-phosphate + Protein histidine (R13791, EC 2.7.1.-). Catalysed by beta-glucoside PTS system EIICBA component: RA11412_0833.
* UDP-glucose <=> D-Glucose 1-phosphate. UTP + D-Glucose 1-phosphate <=> Diphosphate + UDP-glucose (R00289, EC 2.7.7.9). Catalysed by UTP--glucose-1-phosphate uridylyltransferase: RA11412_2476.
* D-Fructose <=> D-Fructose 6-phosphate. ATP + D-Fructose <=> ADP + D-Fructose 6-phosphate (R00760, EC 2.7.1.4). Catalysed by fructokinase: RA11412_0606.
* Sucrose <=> D-Fructose. Sucrose + H2O <=> D-Fructose + D-Glucose (R00801, EC 3.2.1.26). Catalysed by beta-fructofuranosidase: RA11412_2614.
* (S)-3-Methyl-2-oxopentanoic acid + Enzyme N6-(lipoyl)lysine <=> [Dihydrolipoyllysine-residue (2-methylpropanoyl)transferase] S-(2-methylbutanoyl)dihydrolipoyllysine + CO2 (R04225, EC 1.2.4.4). Catalysed by 2-oxoisovalerate dehydrogenase E1 component subunit alpha: RA11412_0194, RA11412_0195; 2-oxoisovalerate dehydrogenase E1 component subunit beta: RA11412_0193.
* Enzyme N6-(dihydrolipoyl)lysine + NAD+ <=> Enzyme N6-(lipoyl)lysine + NADH + H+ (R07618, EC 1.8.1.4). Catalysed by dihydrolipoyl dehydrogenase: RA11412_2234.
* Sinigrin-6-phosphate + H2O <=> Allyl isothiocyanate + Sulfate + D-Glucose 6-phosphate (R13792, EC 3.2.1.86). Catalysed by 6-phospho-beta-glucosidase: RA11412_1965.

The pathway described above: Biosynthesis of secondary metabolites - Rothia aeria
KEGG pathway raj01110

Modules complete in this genome:
* Valine/isoleucine biosynthesis, pyruvate => valine / 2-oxobutanoate => isoleucine (M00019)
* Cysteine biosynthesis, serine => cysteine (M00021)
* Shikimate pathway, phosphoenolpyruvate + erythrose-4P => chorismate (M00022)
* Threonine biosynthesis, aspartate => homoserine => threonine (M00018)
* Leucine biosynthesis, 2-oxoisovalerate => 2-oxoisocaproate (M00432)
* dTDP-L-Rha biosynthesis, Glc-1P => dTDP-L-Rha (M00793)
